pentose phosphate pathway (non-oxidative branch) II in an organism or community that the file does not name
Subsystem of GCA_003315195.1 (dienerlab/2026_strain_course), a genome-scale metabolic model of an organism or community that the file does not name. It holds 17 reactions and 4 genes.

reaction | equation | compartment | EC | gene rule | PMID
D-fructose-1,6-bisphosphate D-glyceraldehyde-3-phosphate-lyase (glycerone-phosphate-forming) | D-fructose-1,6-bisphosphate ⇌ Glycerone-phosphate + Glyceraldehyde3-phosphate | cytosol | 4.1.2.13 | QNRV01000021_1_4 | -
Sedoheptulose 1,7-bisphosphate D-glyceraldehyde-3-phosphate-lyase | Sedoheptulose 1,7-bisphosphate ⇌ Glycerone-phosphate + D-Erythrose4-phosphate | cytosol | 4.1.2.13 | QNRV01000021_1_4 | -
D-Fructose 1-phosphate D-glyceraldehyde-3-phosphate-lyase | D-fructose-1-phosphate ⇌ Glycerone-phosphate + D-Glyceraldehyde | cytosol | 4.1.2.13 | QNRV01000021_1_4 | -
beta-D-fructose-1,6-bisphosphate D-glyceraldehyde-3-phosphate-lyase (glycerone-phosphate-forming) | 1,6-di-O-phosphonato-beta-D-fructofuranose ⇌ Glycerone-phosphate + Glyceraldehyde3-phosphate | cytosol | 4.1.2.13 | QNRV01000021_1_4 | -
D-Fructose 6-phosphate:D-glyceraldehyde-3-phosphate glycolaldehyde transferase | D-fructose-6-phosphate + Glyceraldehyde3-phosphate ⇌ D-Xylulose5-phosphate + D-Erythrose4-phosphate | cytosol | 2.2.1.1 | QNRV01000003_1_35 | -
D-Ribulose-5-phosphate 3-epimerase | D-Ribulose5-phosphate ⇌ D-Xylulose5-phosphate | cytosol | 5.1.3.1 | QNRV01000056_1_4 | -
Sedoheptulose-7-phosphate:D-glyceraldehyde-3-phosphate glycolaldehyde transferase | Glyceraldehyde3-phosphate + Sedoheptulose7-phosphate ⇌ ribose-5-phosphate + D-Xylulose5-phosphate | cytosol | 2.2.1.1 | QNRV01000003_1_35 | -
D-ribose-5-phosphate aldose-ketose-isomerase | ribose-5-phosphate ⇌ D-Ribulose5-phosphate | cytosol | 5.3.1.6 | QNRV01000040_1_5 | -
D-ribose-5-phosphate aldose-ketose-isomerase | alpha-D-Ribose 5-phosphate ⇌ D-Ribulose5-phosphate | cytosol | 5.3.1.6 | QNRV01000040_1_5 | -
sedoheptulose-7-phosphate:D-glyceraldehyde-3-phosphate glycolaldehydetransferase | ribose-5-phosphate + Aminofructose 6-phosphate ⇌ Sedoheptulose7-phosphate + Iminoerythrose 4-phosphate | cytosol | 2.2.1.1 | QNRV01000003_1_35 | -
D-Sedoheptulose-7-phosphate:thiamin diphosphate glycolaldehydetransferase | TPP + Sedoheptulose7-phosphate ⇌ ribose-5-phosphate + 2-(1,2-Dihydroxyethyl)-TPP | cytosol | 2.2.1.1 | QNRV01000003_1_35 | -
D-xylulose-5-phosphate:thiamin diphosphate glycolaldehydetransferase | TPP + D-Xylulose5-phosphate ⇌ Glyceraldehyde3-phosphate + 2-(1,2-Dihydroxyethyl)-TPP | cytosol | 2.2.1.1 | QNRV01000003_1_35 | -
Sedoheptulose-7-phosphate:D-glyceraldehyde-3-phosphate glycolaldehyde transferase | Glyceraldehyde3-phosphate + Sedoheptulose7-phosphate ⇌ D-Xylulose5-phosphate + alpha-D-Ribose 5-phosphate | cytosol | 2.2.1.1 | QNRV01000003_1_35 | -
beta-D-Fructose 6-phosphate:D-glyceraldehyde-3-phosphate glycolaldehyde transferase | Glyceraldehyde3-phosphate + 6-O-phosphonato-beta-D-fructofuranose ⇌ D-Xylulose5-phosphate + D-Erythrose4-phosphate | cytosol | 2.2.1.1 | QNRV01000003_1_35 | -
sedoheptulose-7-phosphate:D-glyceraldehyde-3-phosphate glycolaldehydetransferase | Aminofructose 6-phosphate + alpha-D-Ribose 5-phosphate ⇌ Sedoheptulose7-phosphate + Iminoerythrose 4-phosphate | cytosol | 2.2.1.1 | QNRV01000003_1_35 | -
D-Sedoheptulose-7-phosphate:thiamin diphosphate glycolaldehydetransferase | TPP + Sedoheptulose7-phosphate ⇌ 2-(1,2-Dihydroxyethyl)-TPP + alpha-D-Ribose 5-phosphate | cytosol | 2.2.1.1 | QNRV01000003_1_35 | -
Ribulose Phosphate 3 Epimerase | L-ribulose-5-phosphate ⇌ L-Xylulose 5-phosphate | cytosol | 5.1.3.1 | QNRV01000056_1_4 | -

Genes: QNRV01000040_1_5, QNRV01000003_1_35, QNRV01000021_1_4, QNRV01000056_1_4